Pyrimidine synthesis in Helicobacter pylori UM054
Subsystem of AGORA2 Helicobacter pylori UM054, a genome-scale metabolic model of Helicobacter pylori UM054, version 2.01. It holds 9 reactions and 12 genes.
Reactions are grouped by the subsystem they have in other AGORA2 strains.

reaction | equation | compartment | EC | gene rule | PMID
Carbamoyl-Phosphate Synthase (Glutamine-Hydrolysing) | 2 ATP + L-glutamine + H2O + Bicarbonate => 2 ADP + Carbamoyl phosphate + L-glutamate + 2 H+ + phosphate | cytoplasm | 6.3.5.5 | 1287062.3.587_4.peg or 1287062.3.850_1.peg | -
aspartate carbamoyltransferase | L-aspartate + Carbamoyl phosphate => N-Carbamoyl-L-aspartate + H+ + phosphate | cytoplasm | 2.1.3.2 | 1287062.3.429_5.peg | -
Dihydroorotase | (S)-dihydroorotate + H2O <=> N-Carbamoyl-L-aspartate + H+ | cytoplasm | 3.5.2.3 | 1287062.3.1144_6.peg | -
CTP Synthase (Glutamine) | ATP + L-glutamine + H2O + UTP => ADP + CTP + L-glutamate + 2 H+ + phosphate | cytoplasm | 6.3.4.2 | 1287062.3.413_19.peg | -
dihydoorotic acid dehydrogenase (quinone8) | (S)-dihydroorotate + Ubiquinone-8 => Orotate + Ubiquinol-8 | cytoplasm | 1.3.5.2 | 1287062.3.504_7.peg | -
Orotidine-5-phosphate pyrophosphate phosphoribosyltransferase | Orotate + 5-Phospho-alpha-D-ribose 1-diphosphate => Orotidine 5-phosphate + Diphosphate | cytoplasm | 2.4.2.10 | 1287062.3.324_13.peg | -
Orotidine-5-Phosphate Decarboxylase | H+ + Orotidine 5-phosphate => CO2 + UMP | cytoplasm | 4.1.1.23 | 1287062.3.119_14.peg | -
dihydroorotic acid (menaquinone-8) | (S)-dihydroorotate + Menaquinone 8 => Menaquinol 8 + Orotate | cytoplasm | 1.3.5.2 | 1287062.3.504_7.peg | -
yUMP synthetase | alpha-D-Ribose 5-phosphate + uracil <=> H2O + Pseudouridine 5-phosphate | cytoplasm | 4.2.1.70 | (unknown gene and H265_RS0103865) or unknown genes and H265_RS0101420 and unknown gene and (H265_RS0104625 or H265_RS0102070)) | -